Cardiolipin Biosynthesis CL(13:0/18:0/i-19:0/23:0) (SMP0622577)

Organism: Rattus norvegicus
Category: Metabolite Pathway / Metabolic
Propagated by homology from SMP0195557

Summary
Cardiolipin (CL) is an important component of the inner mitochondrial membrane where it constitutes about 20% of the total lipid composition. It is essential for the optimal function of numerous enzymes that are involved in mitochondrial energy metabolism (Wikipedia). Cardiolipin biosynthesis occurs mainly in the mitochondria, but there also exists an alternative synthesis route for CDP-diacylglycerol that takes place in the endoplasmic reticulum. This second route may supplement this pathway. All membrane-localized enzymes are coloured dark green in the image. First, dihydroxyacetone phosphate (or glycerone phosphate) from glycolysis is used by the cytosolic enzyme glycerol-3-phosphate dehydrogenase [NAD(+)] to synthesize sn-glycerol 3-phosphate. Second, the mitochondrial outer membrane enzyme glycerol-3-phosphate acyltransferase esterifies an acyl-group to the sn-1 position of sn-glycerol 3-phosphate to form 1-acyl-sn-glycerol 3-phosphate (lysophosphatidic acid or LPA). Third, the enzyme 1-acyl-sn-glycerol-3-phosphate acyltransferase converts LPA into phosphatidic acid (PA or 1,2-diacyl-sn-glycerol 3-phosphate) by esterifying an acyl-group to the sn-2 position of the glycerol backbone. PA is then transferred to the inner mitochondrial membrane to continue cardiolipin synthesis. Fourth, magnesium-dependent phosphatidate cytidylyltransferase catalyzes the conversion of PA into CDP-diacylglycerol. Fifth, CDP-diacylglycerol--glycerol-3-phosphate 3-phosphatidyltransferase synthesizes phosphatidylglycerophosphate (PGP). Sixth, phosphatidylglycerophosphatase and protein-tyrosine phosphatase dephosphorylates PGP to form phosphatidylglycerol (PG). Last, cardiolipin synthase catalyzes the synthesis of cardiolipin by transferring a phosphatidyl group from a second CDP-diacylglycerol to PG. It requires a divalent metal cation cofactor.

References
PMID 15057822, PMID 22673903, PMID 15489334, PMID 15632090